Nucleotide salvage pathway in Escherichia coli KTE14
Subsystem of AGORA2 Escherichia coli KTE14, a genome-scale metabolic model of Escherichia coli KTE14, version 2.01. It holds 4 reactions and 6 genes.

reaction | equation | compartment | EC | gene rule | PMID
ADPT: Adenine Phosphoribosyltransferase | Adenine + 5-Phospho-alpha-D-ribose 1-diphosphate -> AMP + Diphosphate | cytosol | 2.4.2.7, 2.4.2.8 | WP_000127356.1 or WCS_RS07070 | -
GUAPRT: Guanine Phosphoribosyltransferase | Guanine + 5-Phospho-alpha-D-ribose 1-diphosphate -> GMP + Diphosphate | cytosol | 2.4.2.22, 2.4.2.7, 2.4.2.8 | WCS_RS08055 or WCS_RS24705 | -
HXPRT: Hypoxanthine Phosphoribosyltransferase (Hypoxanthine) | Hypoxanthine + 5-Phospho-alpha-D-ribose 1-diphosphate -> IMP + Diphosphate | cytosol | 2.4.2.8 | WCS_RS08055 | -
UPPRT: uracil phosphoribosyltransferase | 5-Phospho-alpha-D-ribose 1-diphosphate + uracil -> Diphosphate + UMP | cytosol | 2.4.2.9 | unknown gene and (WCS_RS18240 or WP_001295473.1) | -

Genes: WP_000127356.1, WCS_RS07070, WCS_RS08055, WCS_RS24705, WCS_RS18240, WP_001295473.1